Sterol Biosynthesis in Pantoea dispersa
Subsystem of Pantoea.dispersa_25_model (LanCong07/maize), a genome-scale metabolic model of Pantoea dispersa. It holds 4 reactions.
The model file names no subsystems; reactions are grouped by the subsystem or pathway that their identifiers have in BiGG, VMH, KEGG or MetaCyc, so a group may be only a fragment of its pathway.

reaction | equation | compartment | EC | gene rule | PMID
Hydroxymethylglutaryl CoA reductase | CoA + R Mevalonate + 2 NADP+ <-> 2 H+ + Hydroxymethylglutaryl CoA + 2 NADPH | cytosol | 1.1.1.34 | - | -
Mevalonate kinase  gtp | GTP + R Mevalonate -> R 5 Phosphomevalonate + GDP + H+ | cytosol | 2.7.1.36 | - | -
Phosphomevalonate kinase | R 5 Phosphomevalonate + ATP -> R 5 Diphosphomevalonate + ADP | cytosol | 2.7.4.2 | - | -
Diphosphomevalonate decarboxylase | R 5 Diphosphomevalonate + ATP -> ADP + CO2 + Isopentenyl diphosphate + Phosphate | cytosol | 4.1.1.33 | - | -